reductive TCA cycle I in an organism or community that the file does not name
Subsystem of VYCS01-draft (chinnyy/Gapseq_sponge_MAGs), a genome-scale metabolic model of an organism or community that the file does not name. It holds 21 reactions and 5 genes.

1. (S)-malate:NAD+ oxidoreductase, EC 1.1.1.37
   NAD + L-Malate <-> H+ + NADH + Oxaloacetate  (cytosol)
   Genes: contig_1_796641_795751

2. (S)-malate hydro-lyase (fumarate-forming), EC 4.2.1.2
   L-Malate <-> H2O + Fumarate  (cytosol)
   Genes: contig_1_1241688_1240342

3. fumarate reductase, EC 1.3.5.4
   Fumarate + Menaquinol 8 -> Succinate + Menaquinone 8  (cytosol)
   Genes: contig_1_326213_324888

4. succinate dehydrogenase (menaquinol 7:0 proton), EC 1.3.5.4
   Fumarate [cytosol] + mql7 [extracellular space] <-> Succinate [cytosol] + Menaquinone 7 [extracellular space]
   Genes: contig_1_326213_324888

5. fumarate reductase, EC 1.3.5.4
   Fumarate + 2-Demethylmenaquinol 8 -> Succinate + 2-Demethylmenaquinone 8  (cytosol)
   Genes: contig_1_326213_324888

6. fumarate reductase, EC 1.3.5.4
   Fumarate + Menaquinol6 -> Succinate + Menaquinone6  (cytosol)
   Genes: contig_1_326213_324888

7. succinate dehydrogenase (methylmenaquinol 7: 0proton), EC 1.3.5.4
   Fumarate [cytosol] + methymenaquinol 7 [extracellular space] -> Succinate [cytosol] + methylmenaquinone 7 [extracellular space]
   Genes: contig_1_326213_324888

8. citrate hydroxymutase, EC 4.2.1.3, 4.2.1.4
   Citrate <-> Isocitrate  (cytosol)
   Genes: contig_1_838896_836731

9. Isocitrate:NADP+ oxidoreductase (decarboxylating), EC 1.1.1.42
   NADP + Isocitrate -> CO2 + NADPH + 2-Oxoglutarate  (cytosol)
   Genes: contig_1_1016431_1017438

10. Isocitrate:NADP+ oxidoreductase (decarboxylating), EC 1.1.1.42
   NADP + Isocitrate <-> H+ + NADPH + Oxalosuccinate  (cytosol)
   Genes: contig_1_1016431_1017438

11. oxalosuccinate carboxy-lyase (2-oxoglutarate-forming), EC 1.1.1.42
   H+ + Oxalosuccinate -> CO2 + 2-Oxoglutarate  (cytosol)
   Genes: contig_1_1016431_1017438

12. Isocitrate:NADP+ oxidoreductase, EC 1.1.1.42
   NADP + D-threo-Isocitric acid <-> H+ + NADPH + Oxalosuccinate  (cytosol)
   Genes: contig_1_1016431_1017438

13. Isocitrate:NADP+ oxidoreductase, EC 1.1.1.42
   NADP + D-erythro-Isocitric acid <-> H+ + NADPH + Oxalosuccinate  (cytosol)
   Genes: contig_1_1016431_1017438

14. isocitrate hydro-lyase (cis-aconitate-forming), EC 4.2.1.3, 4.2.1.4
   Isocitrate <-> H2O + cis-Aconitate  (cytosol)
   Genes: contig_1_838896_836731

15. citrate hydro-lyase (cis-aconitate-forming), EC 4.2.1.3, 4.2.1.4
   Citrate <-> H2O + cis-Aconitate  (cytosol)
   Genes: contig_1_838896_836731

16. isocitrate hydro-lyase (cis-aconitate-forming), EC 4.2.1.3, 4.2.1.4
   D-threo-Isocitric acid <-> H2O + cis-Aconitate  (cytosol)
   Genes: contig_1_838896_836731

17. isocitrate hydro-lyase (cis-aconitate-forming), EC 4.2.1.3, 4.2.1.4
   D-erythro-Isocitric acid <-> H2O + cis-Aconitate  (cytosol)
   Genes: contig_1_838896_836731

18. citrate hydroxymutase, EC 4.2.1.3, 4.2.1.4
   Citrate <-> D-threo-Isocitric acid  (cytosol)
   Genes: contig_1_838896_836731

19. Isocitrate:NADP+ oxidoreductase (decarboxylating), EC 1.1.1.42
   NADP + D-threo-Isocitric acid -> CO2 + NADPH + 2-Oxoglutarate  (cytosol)
   Genes: contig_1_1016431_1017438

20. citrate hydroxymutase, EC 4.2.1.3, 4.2.1.4
   Citrate <-> D-erythro-Isocitric acid  (cytosol)
   Genes: contig_1_838896_836731

21. Isocitrate:NADP+ oxidoreductase (decarboxylating), EC 1.1.1.42
   NADP + D-erythro-Isocitric acid -> CO2 + NADPH + 2-Oxoglutarate  (cytosol)
   Genes: contig_1_1016431_1017438